One subsystem of Lactobacillus parabuchneri DSM 5707 = NBRC 107865 (Tjmoutinho/Lactobacillus), a genome-scale metabolic model of Lentilactobacillus parabuchneri DSM 5707 = NBRC 107865: 7 reactions and 9 genes.
The model file names no subsystems; reactions are grouped by the subsystem or pathway that their identifiers have in BiGG, VMH, KEGG or MetaCyc, so a group may be only a fragment of its pathway.

- Pyruvate + D-methylmalonyl-CoA <-> Oxaloacetate + Propionyl-CoA in the cytosol. (S)-2-Methyl-3-oxopropanoyl-CoA:pyruvate carboxyltransferase (EC 2.1.3.1), encoded by 1423784_._5_._peg_._1454.
- Pyruvate + Malonyl-CoA <-> Acetyl-CoA + Oxaloacetate in the cytosol. Malonyl-CoA:pyruvate carboxytransferase (EC 2.1.3.1), encoded by 1423784_._5_._peg_._1454.
- Phosphate + Propionyl-CoA <-> CoA + Propionyl phosphate in the cytosol. propanoyl-CoA:phosphate propanoyltransferase (EC 2.3.1.-, 2.3.1.222, 2.3.1.8), encoded by 1423784_._5_._peg_._1908.
- ATP + Propionate <-> ADP + Propionyl phosphate in the cytosol. ATP:propanoate phosphotransferase (EC 2.7.2.1, 2.7.2.15), encoded by 1423784_._5_._peg_._121 or 1423784_._5_._peg_._1978.
- NADP + CoA + 3-Oxopropanoate <-> NADPH + H+ + Malonyl-CoA in the cytosol. 3-oxopropanoate:NADP+ oxidoreductase (CoA-malonylating) (EC 1.2.1.-, 1.2.1.18, 1.2.1.75), encoded by 1423784_._5_._peg_._1890.
- NADH + H+ + Propanal <-> NAD + Optal in the cytosol. Propane-1,3-diol:NAD+ 1-oxidoreductase (EC 1.1.1.1, 1.1.1.202), encoded by 1423784_._5_._peg_._1804.
- NAD + 2-Hydroxybutyrate <-> NADH + H+ + 2-Oxobutyrate in the cytosol. 2-Hydroxybutyrate:NAD+ oxidoreductase (EC 1.1.1.27), encoded by 1423784_._5_._peg_._1322 or 1423784_._5_._peg_._1442 or 1423784_._5_._peg_._1445.

Subsystem: Propanoate metabolism